fatty acid beta-oxidation VI (peroxisome) in Pseudomonas putida KT2440
Subsystem of RA7 (SystemsBioinformatics/pub-data), a genome-scale metabolic model of Pseudomonas putida KT2440. It holds 4 reactions and 3 genes.

reaction | equation | compartment | EC | gene rule | PMID
acyl-CoA oxidase;acyl-coenzyme A oxidase;fatty-acyl coenzyme A oxidase;fatty acyl-CoA oxidase;acyl coA oxidase;branched chain fatty acyl-CoA oxidase | oxygen + Saturated-Fatty-Acyl-CoA => hydrogen peroxide + trans-2,3-dehydroacyl-CoA | system | 1.3.3.6 | PP_0158 | -
(3S)-3-hydroxyacyl-CoA hydro-lyase;Enoyl-CoA hydratase, mitochondrial;enoyl-CoA hydratase;2-enoyl-CoA hydratase | trans-2,3-dehydroacyl-CoA + H2O => (3S)-3-hydroxyacyl-CoA | system | 4.2.1.17 | PP_2047 | -
3-hydroxyacyl-CoA dehydrogenase;(S)-3-hydroxyacyl-CoA:NAD+ oxidoreductase;3-hydroxyacyl-CoA dehydrogenase type-2;3S-hydroxyacyl-CoA dehydrogenase;Hydroxyacyl-coenzyme A dehydrogenase, mitochondrial | (3S)-3-hydroxyacyl-CoA + NAD+ => 3-KETOACYL-COA + NADH + H+ | system | 1.1.1.35 | PP_2047 | -
(R)-specific enoyl-CoA hydratase;D-specific enoyl-CoA hydratase;trans-2-enoyl-CoA hydratase 2;D-3-hydroxyacyl-CoA hydro-lyase | D-3-HYDROXYACYL-COA <=> trans-2,3-dehydroacyl-CoA + H2O | system | 4.2.1.119 | PP_4552 | -